iNJ661_middlebrook_ficha2 (rocobull/Trabalho_BS_Grupo1): Exchange/demand reaction
Organism: an organism or community that the file does not name
48 reactions.
The model file names no subsystems; reactions are grouped by the subsystem or pathway that their identifiers have in BiGG, VMH, KEGG or MetaCyc, so a group may be only a fragment of its pathway.

Boundary reactions, extracellular, both ways: Calcium; Citrate; Chloride; Cu2+; Fe3+; Glycerol; H+; H2O; potassium; Sodium; Ammonium; O2; Phosphate; Sulfate.

Boundary reactions, extracellular, leaves the system: Choline; CO2; Coenzyme A; Co2+; L-Carnitine; Cytidine; Ethanolamine; Fe2+; Fumarate; D-Galactose; Glycine; Glycine betaine; Glycerol 3-phosphate; Reduced glutathione; H2; Hydrogen sulfide; Hexadecanoate (n-C16:0); Lactose; Maltose; Methanol; magnesium; Nitric oxide; Nitrite; Nitrate; octadecanoate (n-C18:0); Ornithine; Phenylacetic acid; Propionate (n-C3:0); Pyruvate; Shikimate; Succinate; Trehalose; Thiosulfate; tetradecanoate (n-C14:0).